Membrane bioenergetics in an organism or community that the file does not name
Subsystem of SRR9219851.asm1 (Gibbons-Lab/2021_microbiome_course_data), a genome-scale metabolic model of an organism or community that the file does not name. It holds 5 reactions and 17 genes.
The model file names no subsystems; reactions are grouped by the subsystem or pathway that their identifiers have in BiGG, VMH, KEGG or MetaCyc, so a group may be only a fragment of its pathway.

1. Menaquinol oxidase  71 protons (CYTB_B2)
   2 H+ [cytosol] + Menaquinol 7 [cytosol] + 0.5 O2 [cytosol] => H2O [cytosol] + 2 H+ [extracellular space] + Menaquinone 7 [cytosol]
   Genes: (k141_257_3 and k141_257_4) or (k141_322_3 and k141_322_4) or (k141_187_2 and k141_257_3 and k141_309_11 and k141_309_12)

2. Menauinol oxidase  72 protons (CYTB_B3)
   4 H+ [cytosol] + Menaquinol 7 [cytosol] + 0.5 O2 [cytosol] => H2O [cytosol] + 4 H+ [extracellular space] + Menaquinone 7 [cytosol]
   Genes: k141_322_2 and k141_322_3 and k141_322_4

3. FMN reductase  NADPH dependent (FMNRy)
   FMN C17H19N4O9P + H+ + NADPH => Flavin mononucleotide reduced C17H21N4O9P + NADP+  (cytosol)
   Genes: k141_315_26

4. Heme O synthase (HEMEOS_1), EC 2.5.1.-
   Farnesyl diphosphate + H2O + Protoheme => Heme O C49H56FeN4O5 + Diphosphate  (cytosol)
   Genes: k141_322_6

5. Nitrate reductase (NTR3B)
   2 H+ [cytosol] + Menaquinol 7 [cytosol] + Nitrate [cytosol] => H2O [cytosol] + 2 H+ [extracellular space] + Menaquinone 7 [cytosol] + Nitrite [cytosol]
   Genes: k141_310_96 or (k141_162_1 and k141_310_96) or (k141_59_7 and k141_62_5 and k141_62_8) or (k141_62_6 and k141_62_7 and k141_62_8)